SRR9205838.asm1 (Gibbons-Lab/2021_microbiome_course_data): Purine and Pyrimidine Biosynthesis
Organism: an organism or community that the file does not name
28 reactions and 32 genes.
The model file names no subsystems; reactions are grouped by the subsystem or pathway that their identifiers have in BiGG, VMH, KEGG or MetaCyc, so a group may be only a fragment of its pathway.

reaction | equation | compartment | EC | gene rule | PMID
Adenylosuccinate synthase | L-Aspartate + GTP + IMP → N6-(1,2-Dicarboxyethyl)-AMP + GDP + 2 H+ + Phosphate | cytosol | 6.3.4.4 | k141_34_70 | -
Adenylsuccinate lyase | N6-(1,2-Dicarboxyethyl)-AMP ⇌ AMP + Fumarate | cytosol | 4.3.2.2 | k141_28_2 | -
Adenylosuccinate lyase | (S)-2-[5-Amino-1-(5-phospho-D-ribosyl)imidazole-4-carboxamido]succinate ⇌ 5-Amino-1-(5-Phospho-D-ribosyl)imidazole-4-carboxamide + Fumarate | cytosol | 4.3.2.2 | k141_28_2 | -
Phosphoribosylaminoimidazolecarboxamide formyltransferase | 10-Formyltetrahydrofolate + 5-Amino-1-(5-Phospho-D-ribosyl)imidazole-4-carboxamide ⇌ 5-Formamido-1-(5-phospho-D-ribosyl)imidazole-4-carboxamide + 5,6,7,8-Tetrahydrofolate | cytosol | 2.1.2.3 | k141_156_11 or k141_60_63 | -
IMP cyclohydrolase | H2O + IMP ⇌ 5-Formamido-1-(5-phospho-D-ribosyl)imidazole-4-carboxamide | cytosol | 2.1.2.3, 3.5.4.10 | k141_156_11 or k141_60_63 | -
Phosphoribosylglycinamide formyltransferase | 10-Formyltetrahydrofolate + N1-(5-Phospho-D-ribosyl)glycinamide ⇌ N2-Formyl-N1-(5-phospho-D-ribosyl)glycinamide + H+ + 5,6,7,8-Tetrahydrofolate | cytosol | 2.1.2.2 | k141_30_25 or k141_57_58 or k141_60_535 | -
Phosphoribosylformylglycinamidine synthase | ATP + N2-Formyl-N1-(5-phospho-D-ribosyl)glycinamide + L-Glutamine + H2O → ADP + 2-(Formamido)-N1-(5-phospho-D-ribosyl)acetamidine + L-Glutamate + 2 H+ + Phosphate | cytosol | 6.3.5.3 | k141_145_391 | -
Phosphoribosylaminoimidazole synthase | ATP + 2-(Formamido)-N1-(5-phospho-D-ribosyl)acetamidine → ADP + 5-amino-1-(5-phospho-D-ribosyl)imidazole + H+ + Phosphate | cytosol | 6.3.3.1 | k141_30_25 | -
Phosphoribosylaminoimidazole carboxylase | 5-amino-1-(5-phospho-D-ribosyl)imidazole + ATP + Bicarbonate → 5-phosphoribosyl-5-carboxyaminoimidazole + ADP + H+ + Phosphate | cytosol | 6.3.4.18 | k141_114_30 or k141_60_535 | -
Phosphoribosylaminoimidazole carboxylase (mutase rxn) | 5-amino-1-(5-phospho-D-ribosyl)imidazole-4-carboxylate ⇌ 5-phosphoribosyl-5-carboxyaminoimidazole | cytosol | 5.4.99.18 | k141_114_30 | -
Fumarate dependent DHORD | (S)-Dihydroorotate + Fumarate → Orotate + Succinate | cytosol | 1.3.98.1 | k141_145_70 or k141_60_292 or k141_60_544 | -
Orotate phosphoribosyltransferase | Orotidine 5'-phosphate + Diphosphate ⇌ Orotate + 5-Phospho-alpha-D-ribose 1-diphosphate | cytosol | 2.4.2.10 | k141_25_101 | -
Glutamine phosphoribosyldiphosphate amidotransferase | L-Glutamine + H2O + 5-Phospho-alpha-D-ribose 1-diphosphate → L-Glutamate + Diphosphate + 5-Phospho-beta-D-ribosylamine | cytosol | 2.4.2.14 | k141_113_153 or k141_60_95 | -
Phosphoribosylglycinamide synthase | ATP + Glycine + 5-Phospho-beta-D-ribosylamine ⇌ ADP + N1-(5-Phospho-D-ribosyl)glycinamide + H+ + Phosphate | cytosol | 6.3.4.13 | k141_30_25 | -
GAR transformylase-T | ATP + Formate + N1-(5-Phospho-D-ribosyl)glycinamide → ADP + N2-Formyl-N1-(5-phospho-D-ribosyl)glycinamide + H+ + Phosphate | cytosol | 2.1.2.- | k141_57_58 or k141_60_535 | -
Aspartate carbamoyltransferase | L-Aspartate + Carbamoyl phosphate → N-Carbamoyl-L-aspartate + H+ + Phosphate | cytosol | 2.1.3.2 | k141_60_498 or k141_60_97 or (k141_145_203 and k141_60_498) or (k141_60_498 and k141_60_499) | -
Dihydroorotase | (S)-Dihydroorotate + H2O ⇌ N-Carbamoyl-L-aspartate + H+ | cytosol | 3.5.2.3 | k141_145_1 or k141_145_203 or k141_60_97 | -
CTP synthase (glutamine) | ATP + L-Glutamine + H2O + UTP → ADP + CTP + L-Glutamate + 2 H+ + Phosphate | cytosol | 6.3.4.2 | k141_60_131 | -
Dihydoorotic acid dehydrogenase (quinone8) | (S)-Dihydroorotate + Ubiquinone-8 → Orotate + Ubiquinol-8 | cytosol | - | k141_60_293 or k141_60_544 or (k141_60_292 and k141_60_293) | -
Dihydroorotic acid (menaquinone-8) | (S)-Dihydroorotate + Menaquinone 8 → Menaquinol 8 + Orotate | cytosol | - | k141_60_544 or (k141_60_292 and k141_60_293) | -
Dihydoorotic acid dehydrogenase  irreversible | (S)-Dihydroorotate + O2 → Hydrogen peroxide + Orotate | cytosol | 1.3.99.11 | k141_60_292 or (k141_60_292 and k141_60_293) | -
IMP dehydrogenase | H2O + IMP + NAD+ → H+ + NADH + Xanthosine 5'-phosphate | cytosol | 1.1.1.205 | k141_134_93 or k141_28_54 | -
GMP synthase | ATP + Ammonium + Xanthosine 5'-phosphate → AMP + GMP + 2 H+ + Diphosphate | cytosol | 6.3.5.2 | k141_101_135 or k141_145_132 | -
Guanylate kinase  GMPdATP | DATP + GMP ⇌ DADP + GDP | cytosol | 2.7.4.8 | k141_134_243 | -
GMP synthase | ATP + L-Glutamine + H2O + Xanthosine 5'-phosphate → AMP + L-Glutamate + GMP + 2 H+ + Diphosphate | cytosol | 6.3.5.2 | k141_101_135 or k141_145_132 | -
Orotidine-5'-phosphate decarboxylase | H+ + Orotidine 5'-phosphate → CO2 + UMP | cytosol | 4.1.1.23 | k141_102_13 | -
Phosphoribosylaminoimidazolesuccinocarboxamide synthase | 5-amino-1-(5-phospho-D-ribosyl)imidazole-4-carboxylate + L-Aspartate + ATP → (S)-2-[5-Amino-1-(5-phospho-D-ribosyl)imidazole-4-carboxamido]succinate + ADP + H+ + Phosphate | cytosol | 6.3.2.6 | k141_102_21 | -
YUMP synthetase | Alpha-D-Ribose 5-phosphate + Uracil ⇌ H2O + Pseudouridine 5 phosphate | cytosol | - | k141_7_22 or (k141_143_1 and k141_25_81) | -